De Novo Triacylglycerol Biosynthesis TG(18:0/22:2(13Z,16Z)/20:3(8Z,11Z,14Z)) (SMP0159402)

Organism: Bos taurus
Category: Metabolite Pathway / Metabolic
Propagated by homology from SMP0033026

Description
A triglyceride (TG, triacylglycerol, TAG, or triacylglyceride) is an ester derived from glycerol and three fatty acids. Triglycerides are the main constituents of body fat in humans and other animals, as well as vegetable fat. They are also present in the blood to enable the bidirectional transference of adipose fat and blood glucose from the liver, and are a major component of human skin oils. (Wikipedia) De novo biosynthesis of triglycerides is also known as the phosphatidic acid pathway, and it is mainly associated with the liver and adipose tissue. All membrane-localized enzymes are coloured dark green in the image. First, dihydroxyacetone phosphate (or glycerone phosphate) from glycolysis is used by the cytosolic enzyme glycerol-3-phosphate dehydrogenase [NAD(+)] to synthesize sn-glycerol 3-phosphate. Second, the mitochondrial outer membrane enzyme glycerol-3-phosphate acyltransferase esterifies an acyl-group to the sn-1 position of sn-glycerol 3-phosphate to form 1-acyl-sn-glycerol 3-phosphate (lysophosphatidic acid or LPA). The next three steps are localized to the endoplasmic reticulum membrane. The enzyme 1-acyl-sn-glycerol-3-phosphate acyltransferase converts LPA into phosphatidic acid (1,2-diacyl-sn-glycerol 3-phosphate) by esterifying an acyl-group to the sn-2 position of the glycerol backbone. Next, magnesium-dependent phosphatidate phosphatase catalyzes the conversion of phosphatidic acid into diacylglycerol. Last, the enzyme diacylglycerol O-acyltransferase synthesizes triacylglycerol from diacylglycerol and a fatty acyl-CoA.

Reactions among these elements
1. Dihydroxyacetone phosphate + NADH => Glycerol 3-phosphate + NAD; catalysed by Glycerol-3-phosphate dehydrogenase [NAD(+)], cytoplasmic (GPD1)
2. Stearoyl-CoA + Glycerol 3-phosphate => Coenzyme A + LysoPA(18:0/0:0); catalysed by Glycerol-3-phosphate acyltransferase (GNPAT), glycerol-3-phosphate acyltransferase
3. LysoPA(18:0/0:0) + Docosadienoyl-CoA => Coenzyme A + PA(18:0/22:2(13Z,16Z)); catalysed by 1-Acyl-sn-glycerol-3-phosphate acyltransferase (AGPAT1)
4. PA(18:0/22:2(13Z,16Z)) + Water => DG(18:0/22:2(13Z,16Z)/0:0) + Phosphate; catalysed by Phosphatidate phosphatase
5. DG(18:0/22:2(13Z,16Z)/0:0) + Dihomo-γ-Linolenoyl-CoA => TG(18:0/22:2(13Z,16Z)/20:3(8Z,11Z,14Z)) + Coenzyme A; catalysed by Diacylglycerol O-acyltransferase

Proteins
Glycerol-3-phosphate dehydrogenase [NAD(+)], cytoplasmic (GPD1, Q5EA88)

Metabolites
Coenzyme A; DG(18:0/22:2(13Z,16Z)/0:0); Dihomo-γ-Linolenoyl-CoA; Dihydroxyacetone phosphate; Docosadienoyl-CoA; Glycerol 3-phosphate; Hydrogen Ion; LysoPA(18:0/0:0); NAD; NADH; PA(18:0/22:2(13Z,16Z)); Phosphate; Stearoyl-CoA; TG(18:0/22:2(13Z,16Z)/20:3(8Z,11Z,14Z)); Water

References
PMID 16305752, PMID 16276094, PMID 11860120, PMID 19393038, PMID 11827942, PMID 12077321